Methanosaeta_concilii_constrained_20141020.1_ADP_reaction_Biomass_ATP - Copy (SystemsBioinformatics/pub-data): Transport
Organism: Methanothrix soehngenii
46 reactions and 51 genes.
The model file names no subsystems; reactions are grouped by the subsystem or pathway that their identifiers have in BiGG, VMH, KEGG or MetaCyc, so a group may be only a fragment of its pathway.

1. ATP synthase (four sodium for one ATP), EC 3.6.3.14
   Phosphate [cytosol] + H+ [cytosol] + ADP [cytosol] + 4 Sodium [extraorganism] <=> ATP [cytosol] + 4 Sodium [cytosol] + H2O [cytosol]
   Genes: (SA1909) and (SA1904) and (SA1908) and (SA1905) and (SA1906) and (SA1912) and (SA1910) and (SA1911) and (SA1907)

2. M_amet_c_out - transporter from sink to extraorganism
   S-Adenosyl-L-methionine [cytosol] <=> amet [extraorganism]

3. M_h2o_c_out - transporter from sink to extraorganism
   H2O [cytosol] <=> h2o [extraorganism]

4. M_adp_c_out - transporter from sink to extraorganism
   ADP [cytosol] <=> adp [extraorganism] Closed in the default model.

5. M_4abz_c_out - transporter from sink to extraorganism
   4-Aminobenzoate [cytosol] <=> 4abz [extraorganism]

6. M_pant_R_c_out - transporter from sink to extraorganism
   (R)-Pantoate [cytosol] <=> pant R [extraorganism]

7. M_ppi_c_out - transporter from sink to extraorganism
   Diphosphate [cytosol] <=> ppi [extraorganism] Closed in the default model.

8. M_ac_c_out - transporter from sink to extraorganism
   ac [extraorganism] + H+ [extraorganism] => Acetate [cytosol] + H+ [cytosol]

9. phosphate transport via ABC system, EC 3.6.3.27
   H2O [cytosol] + ATP [cytosol] + Phosphate [extraorganism] => 2 Phosphate [cytosol] + H+ [cytosol] + ADP [cytosol]
   Genes: (SA1218) and (SA1220) and (SA1219) and (SA1221)

10. M_cob_c_out - transporter from sink to extraorganism
   cob [extraorganism] => coenzyme b [cytosol]

11. phosphate transport in/out via three Na+ symporter
   Phosphate [extraorganism] + 3 Sodium [extraorganism] <=> 3 Sodium [cytosol] + Phosphate [cytosol]
   Genes: SA0100

12. M_fol_c_out - transporter from sink to extraorganism
   Folate [cytosol] <=> fol [extraorganism]

13. chlorideion transport out via diffusion
   Chloride [extraorganism] <=> Chloride [cytosol]
   Genes: Rv0143c

14. iron (II) transport via ABC system
   H2O [cytosol] + Fe2+ [extraorganism] + ATP [cytosol] => Phosphate [cytosol] + Fe2+ [cytosol] + H+ [cytosol] + ADP [cytosol]
   Genes: SA2337 or SA2369

15. iron (III) dicitrate transport via ABC system
   H2O [cytosol] + 2 Citrate [extraorganism] + ATP [cytosol] + Fe3+ [extraorganism] => H+ [cytosol] + Fe3+ [cytosol] + ADP [cytosol] + 2 Citrate [cytosol] + Phosphate [cytosol]
   Genes: (HP0889) and (HP0888) or (HP0686 or HP1400 or HP0807)

16. M_h2_c_out - transporter from sink to extraorganism
   H2 [cytosol] <=> h2 [extraorganism]

17. M_h4mpt_c_out - transporter from sink to extraorganism
   5,6,7,8-tetrahydromethanopterin [cytosol] <=> h4mpt [extraorganism]

18. M_pi_c_out - transporter from sink to extraorganism
   Phosphate [cytosol] <=> pi [extraorganism]

19. M_adocblhbi_c_out - transporter from sink to extraorganism
   Adenosylcobalamin-HBI [cytosol] <=> adocblhbi [extraorganism]

20. sulfate transport via ABC system, EC 3.6.3.25
   H2O [cytosol] + ATP [cytosol] + Sulfate [extraorganism] => Phosphate [cytosol] + H+ [cytosol] + ADP [cytosol] + Sulfate [cytosol]
   Genes: HP0228

21. M_nh4_c_out - transporter from sink to extraorganism
   nh4 [extraorganism] => Ammonium [cytosol]

22. H_transport
   H+ [cytosol] <=> H+ [extraorganism] Closed in the default model.

23. M_com_c_out - transporter from sink to extraorganism
   coenzyme m [cytosol] <=> com [extraorganism]

24. M_his_L_c_out - transporter from sink to extraorganism
   L-Histidine [cytosol] => his L [extraorganism]

25. zinc transport via ABC system, EC 3.6.3.5
   H2O [cytosol] + Zinc [extraorganism] + ATP [cytosol] => Phosphate [cytosol] + H+ [cytosol] + ADP [cytosol] + Zinc [cytosol]
   Genes: (SA2194) or (SA1385) and (SA1384) or (SA0587) and (SA0588) and (SA0589)

26. M_cys_L_c_out - transporter from sink to extraorganism
   cys L [extraorganism] => L-Cysteine [cytosol]

27. thiosulfate transport via ABC system, EC 3.6.3.25
   H2O [cytosol] + Thiosulfate [extraorganism] + ATP [cytosol] => Phosphate [cytosol] + Thiosulfate [cytosol] + H+ [cytosol] + ADP [cytosol]
   Genes: Rv2397c and Rv2400c and Rv2399c and Rv2398c or Rv1739c

28. L-lysine transport out via proton antiport reversible
   L-Lysine [cytosol] + H+ [extraorganism] <=> H+ [cytosol] + L-Lysine [extraorganism]
   Genes: Mbar_A2583 or Mbar_A3244 Closed in the default model.

29. manganese transport via ABC system, EC 3.6.3.35
   H2O [cytosol] + ATP [cytosol] + Mn2+ [extraorganism] => Mn2+ [cytosol] + Phosphate [cytosol] + H+ [cytosol] + ADP [cytosol]
   Genes: (SA2194) or (SA1385) and (SA1384) or (SA0587) and (SA0588) and (SA0589)

30. M_ch4_c_out - transporter from sink to extraorganism
   methane [cytosol] => ch4 [extraorganism]

31. molybdate transport via ABC system, EC 3.6.3.29
   H2O [cytosol] + ATP [cytosol] + Molybdate [extraorganism] => Molybdate [cytosol] + Phosphate [cytosol] + H+ [cytosol] + ADP [cytosol]
   Genes: (SA2073) and (SA2074) and (SA2072)

32. M_co2_c_out - transporter from sink to extraorganism
   CO2 [cytosol] => co2 [extraorganism]

33. M_cl_c_out - transporter from sink to extraorganism
   cl [extraorganism] => Chloride [cytosol]

34. cobalt transport in/out via permease (no H+)
   Co2+ [cytosol] <=> Co2+ [extraorganism]
   Genes: Rv1239c

35. M_co2dam_c_out - transporter from sink to extraorganism
   Cob(II)yrinate a,c diamide [cytosol] <=> co2dam [extraorganism]

36. iron (III) transport via ABC system, EC 3.6.3.30
   H2O [cytosol] + ATP [cytosol] + Fe3+ [extraorganism] => H+ [cytosol] + Fe3+ [cytosol] + ADP [cytosol] + Phosphate [cytosol]
   Genes: Rv1349 and Rv1348

37. M_meoh_c_out - transporter from sink to extraorganism
   Methanol [cytosol] => meoh [extraorganism]

38. M_amp_c_out - transporter from sink to extraorganism
   AMP [cytosol] <=> amp [extraorganism] Closed in the default model.

39. cadmium transport in via ABC system, EC 3.6.3.46
   H2O [cytosol] + Cadmium [extraorganism] + ATP [cytosol] => Cadmium [cytosol] + H+ [cytosol] + ADP [cytosol] + Phosphate [cytosol]
   Genes: Mbar_A0343

40. cadmium transport out via ABC system, EC 3.6.3.3, 3.6.3.46
   H2O [cytosol] + Cadmium [cytosol] + ATP [cytosol] => Phosphate [cytosol] + Cadmium [extraorganism] + H+ [cytosol] + ADP [cytosol]
   Genes: Mbar_A0343

41. nickel transport via ABC system, EC 3.6.3.24
   H2O [cytosol] + nickel [extraorganism] + ATP [cytosol] => Phosphate [cytosol] + H+ [cytosol] + ADP [cytosol] + nickel [cytosol]
   Genes: SA0229 and SA0230 and SA0228 or SA2489

42. nickel transport in/out via permease (no H+)
   nickel [cytosol] <=> nickel [extraorganism]
   Genes: Mbar_A2983

43. magnesium transport via ABC system, EC 3.6.3.2
   H2O [cytosol] + magnesium [extraorganism] + ATP [cytosol] => Phosphate [cytosol] + H+ [cytosol] + ADP [cytosol] + magnesium [cytosol]
   Genes: SA2166

44. magnesium transport in/out via permease (no H+)
   magnesium [cytosol] <=> magnesium [extraorganism]
   Genes: Rv1239c

45. Copper export via ATPase, EC 3.6.3, 3.6.3.4
   H2O [cytosol] + Cu2+ [cytosol] + ATP [cytosol] => Phosphate [cytosol] + H+ [cytosol] + ADP [cytosol] + Cu2+ [extraorganism]
   Genes: SA2344

46. Copper transport via ABC system, EC 3.6.3.4
   H2O [cytosol] + ATP [cytosol] + Cu2+ [extraorganism] => H+ [cytosol] + Cu2+ [cytosol] + ADP [cytosol] + Phosphate [cytosol]
   Genes: Rv0103c